One subsystem of AGORA 1.03 Roseburia intestinalis L1-82, a genome-scale metabolic model of Roseburia intestinalis L1-82: 3 reactions and 1 gene.

1. Myo-Inositol 1-Phosphatase, EC 3.1.3.25
   H2O + 1D-myo-inositol 1-phosphate(2-) => myo-inositol + phosphate  (cytosol)
   Genes: 536231.5.peg.2831

2. Myo-Inositol 3-Phosphatase, EC 3.1.3.25
   H2O + 1D-myo-inositol 3-phosphate(2-) => myo-inositol + phosphate  (cytosol)
   Genes: 536231.5.peg.2831

3. Myo-Inositol 4-Phosphatase, EC 3.1.3.25
   H2O + 1D-myo-inositol 4-phosphate(2-) => myo-inositol + phosphate  (cytosol)
   Genes: 536231.5.peg.2831

Subsystem: Inositol phosphate metabolism